A KEGG organism pathway
Organism: Streptomyces longhuiensis (Prokaryotes > Bacteria > Actinomycetota > Streptomyces) (part 1 of 3)
Derived from the reference map by orthology, which does not show that the pathway is active here.

[Reaction sequence 1]
(1) Pyruvate <=> (S)-2-Acetolactate. (S)-2-Acetolactate + CO2 <=> 2 Pyruvate (R00226, EC 2.2.1.6). Catalysed by acetolactate synthase I/II/III large subunit: LGI35_04840, LGI35_11575, LGI35_17795, LGI35_30220, LGI35_35595, LGI35_39640, LGI35_44185; acetolactate synthase I/III small subunit: ilvN (LGI35_30225).
(2) (S)-2-Acetolactate <=> 3-Hydroxy-3-methyl-2-oxobutanoic acid (R05071, EC 1.1.1.86). Catalysed by ketol-acid reductoisomerase: ilvC (LGI35_30230).
(3) 3-Hydroxy-3-methyl-2-oxobutanoic acid <=> (R)-2,3-Dihydroxy-3-methylbutanoate. (R)-2,3-Dihydroxy-3-methylbutanoate + NADP+ <=> 3-Hydroxy-3-methyl-2-oxobutanoic acid + NADPH + H+ (R04440, EC 1.1.1.86). Catalysed by ketol-acid reductoisomerase: ilvC.
* Alternative to steps 2-3: (S)-2-Acetolactate => (R)-2,3-Dihydroxy-3-methylbutanoate. (R)-2,3-Dihydroxy-3-methylbutanoate + NADP+ <=> (S)-2-Acetolactate + NADPH + H+ (R04439, EC 1.1.1.86). Catalysed by ketol-acid reductoisomerase: ilvC.
(4) (R)-2,3-Dihydroxy-3-methylbutanoate <=> 3-Methyl-2-oxobutanoic acid. (R)-2,3-Dihydroxy-3-methylbutanoate <=> 3-Methyl-2-oxobutanoic acid + H2O (R04441, EC 4.2.1.9). Catalysed by dihydroxy-acid dehydratase: LGI35_01185, ilvD (LGI35_25360).
(5) 3-Methyl-2-oxobutanoic acid <=> L-Valine. L-Valine + 2-Oxoglutarate <=> 3-Methyl-2-oxobutanoic acid + L-Glutamate (R01214, EC 2.6.1.42). Catalysed by branched-chain amino acid aminotransferase: LGI35_10860, LGI35_30305.
(6) New starting compound: 2-Oxobutanoate <=> (S)-2-Aceto-2-hydroxybutanoate. Pyruvate + 2-Oxobutanoate <=> (S)-2-Aceto-2-hydroxybutanoate + CO2 (R08648, EC 2.2.1.6). Catalysed by acetolactate synthase I/II/III large subunit: LGI35_04840, LGI35_11575, LGI35_17795, LGI35_30220, LGI35_35595, LGI35_39640, LGI35_44185; acetolactate synthase I/III small subunit: ilvN.
(7) (S)-2-Aceto-2-hydroxybutanoate <=> (R)-3-Hydroxy-3-methyl-2-oxopentanoate (R05069, EC 1.1.1.86). Catalysed by ketol-acid reductoisomerase: ilvC.
(8) (R)-3-Hydroxy-3-methyl-2-oxopentanoate <=> (R)-2,3-Dihydroxy-3-methylpentanoate. (R)-2,3-Dihydroxy-3-methylpentanoate + NADP+ <=> (R)-3-Hydroxy-3-methyl-2-oxopentanoate + NADPH + H+ (R05068, EC 1.1.1.86). Catalysed by ketol-acid reductoisomerase: ilvC.
(9) (R)-2,3-Dihydroxy-3-methylpentanoate <=> (S)-3-Methyl-2-oxopentanoic acid. (R)-2,3-Dihydroxy-3-methylpentanoate <=> (S)-3-Methyl-2-oxopentanoic acid + H2O (R05070, EC 4.2.1.9). Catalysed by dihydroxy-acid dehydratase: LGI35_01185, ilvD.
(10) (S)-3-Methyl-2-oxopentanoic acid <=> L-Isoleucine. L-Isoleucine + 2-Oxoglutarate <=> (S)-3-Methyl-2-oxopentanoic acid + L-Glutamate (R02199, EC 2.6.1.42). Catalysed by branched-chain amino acid aminotransferase: LGI35_10860, LGI35_30305.

[Reaction sequence 2]
(1) 5-Phospho-alpha-D-ribose 1-diphosphate <=> 1-(5-Phospho-D-ribosyl)-ATP. 1-(5-Phospho-D-ribosyl)-ATP + Diphosphate <=> ATP + 5-Phospho-alpha-D-ribose 1-diphosphate (R01071, EC 2.4.2.17). Catalysed by ATP phosphoribosyltransferase: hisG (LGI35_10380).
(2) 1-(5-Phospho-D-ribosyl)-ATP <=> Phosphoribosyl-AMP. 1-(5-Phospho-D-ribosyl)-ATP + H2O <=> Phosphoribosyl-AMP + Diphosphate (R04035, EC 3.6.1.31). Catalysed by phosphoribosyl-ATP pyrophosphohydrolase: LGI35_10385.
(3) Phosphoribosyl-AMP <=> 5-(5-Phospho-D-ribosylaminoformimino)-1-(5-phosphoribosyl)-imidazole-4-carboxamide. Phosphoribosyl-AMP + H2O <=> 5-(5-Phospho-D-ribosylaminoformimino)-1-(5-phosphoribosyl)-imidazole-4-carboxamide (R04037, EC 3.5.4.19). Catalysed by phosphoribosyl-AMP cyclohydrolase: hisI (LGI35_14115).
(4) 5-(5-Phospho-D-ribosylaminoformimino)-1-(5-phosphoribosyl)-imidazole-4-carboxamide <=> N-(5'-Phospho-D-1'-ribulosylformimino)-5-amino-1-(5''-phospho-D-ribosyl)-4-imidazolecarboxamide (R04640, EC 5.3.1.16). Catalysed by phosphoribosyl isomerase A: priA (LGI35_14145).
(5) N-(5'-Phospho-D-1'-ribulosylformimino)-5-amino-1-(5''-phospho-D-ribosyl)-4-imidazolecarboxamide <=> D-erythro-1-(Imidazol-4-yl)glycerol 3-phosphate. N-(5'-Phospho-D-1'-ribulosylformimino)-5-amino-1-(5''-phospho-D-ribosyl)-4-imidazolecarboxamide + L-Glutamine <=> D-erythro-1-(Imidazol-4-yl)glycerol 3-phosphate + 1-(5'-Phosphoribosyl)-5-amino-4-imidazolecarboxamide + L-Glutamate (R04558, EC 4.3.2.10). Catalysed by imidazole glycerol-phosphate synthase subunit HisF: hisF (LGI35_14135); imidazole glycerol-phosphate synthase subunit HisH: hisH (LGI35_14150).
(6) D-erythro-1-(Imidazol-4-yl)glycerol 3-phosphate <=> 3-(Imidazol-4-yl)-2-oxopropyl phosphate. D-erythro-1-(Imidazol-4-yl)glycerol 3-phosphate <=> 3-(Imidazol-4-yl)-2-oxopropyl phosphate + H2O (R03457, EC 4.2.1.19). Catalysed by imidazoleglycerol-phosphate dehydratase: hisB (LGI35_14160).
(7) 3-(Imidazol-4-yl)-2-oxopropyl phosphate <=> L-Histidinol phosphate. L-Histidinol phosphate + 2-Oxoglutarate <=> 3-(Imidazol-4-yl)-2-oxopropyl phosphate + L-Glutamate (R03243, EC 2.6.1.9). Catalysed by histidinol-phosphate aminotransferase: cobC (LGI35_12930), LGI35_14165, hisC (LGI35_22965).
(8) L-Histidinol phosphate <=> L-Histidinol. L-Histidinol phosphate + H2O <=> L-Histidinol + Orthophosphate (R03013, EC 3.1.3.15). Catalysed by histidinol-phosphatase: hisN (LGI35_28805).
(9) L-Histidinol <=> L-Histidinal. L-Histidinol + NAD+ <=> L-Histidinal + NADH + H+ (R03012, EC 1.1.1.23). Catalysed by histidinol dehydrogenase: hisD (LGI35_14170).
(10) L-Histidinal <=> L-Histidine. L-Histidinal + H2O + NAD+ <=> L-Histidine + NADH + H+ (R01163, EC 1.1.1.23). Catalysed by histidinol dehydrogenase: hisD.

[Reaction sequence 3]
(1) D-Glyceraldehyde 3-phosphate + Pyruvate <=> 1-Deoxy-D-xylulose 5-phosphate. Pyruvate + D-Glyceraldehyde 3-phosphate <=> 1-Deoxy-D-xylulose 5-phosphate + CO2 (R05636, EC 2.2.1.7). Catalysed by 1-deoxy-D-xylulose-5-phosphate synthase: dxs (LGI35_32820), dxs (LGI35_35530).
(2) 1-Deoxy-D-xylulose 5-phosphate <=> 2-C-Methyl-D-erythritol 4-phosphate. 2-C-Methyl-D-erythritol 4-phosphate + NADP+ <=> 1-Deoxy-D-xylulose 5-phosphate + NADPH + H+ (R05688, EC 1.1.1.267). Catalysed by 1-deoxy-D-xylulose-5-phosphate reductoisomerase: dxr (LGI35_31055).
(3) 2-C-Methyl-D-erythritol 4-phosphate <=> 4-(Cytidine 5'-diphospho)-2-C-methyl-D-erythritol. 2-C-Methyl-D-erythritol 4-phosphate + CTP <=> 4-(Cytidine 5'-diphospho)-2-C-methyl-D-erythritol + Diphosphate (R05633, EC 2.7.7.60). Catalysed by 2-C-methyl-D-erythritol 4-phosphate cytidylyltransferase: ispD (LGI35_21635).
(4) 4-(Cytidine 5'-diphospho)-2-C-methyl-D-erythritol <=> 2-Phospho-4-(cytidine 5'-diphospho)-2-C-methyl-D-erythritol. 4-(Cytidine 5'-diphospho)-2-C-methyl-D-erythritol + ATP <=> 2-Phospho-4-(cytidine 5'-diphospho)-2-C-methyl-D-erythritol + ADP (R05634, EC 2.7.1.148). Catalysed by 4-diphosphocytidyl-2-C-methyl-D-erythritol kinase: LGI35_20215.
(5) 2-Phospho-4-(cytidine 5'-diphospho)-2-C-methyl-D-erythritol <=> 2-C-Methyl-D-erythritol 2,4-cyclodiphosphate. 2-Phospho-4-(cytidine 5'-diphospho)-2-C-methyl-D-erythritol <=> 2-C-Methyl-D-erythritol 2,4-cyclodiphosphate + CMP (R05637, EC 4.6.1.12). Catalysed by 2-C-methyl-D-erythritol 2,4-cyclodiphosphate synthase: ispF (LGI35_21630).
(6) 2-C-Methyl-D-erythritol 2,4-cyclodiphosphate <=> 1-Hydroxy-2-methyl-2-butenyl 4-diphosphate. 2-C-Methyl-D-erythritol 2,4-cyclodiphosphate + 2 Reduced ferredoxin <=> 1-Hydroxy-2-methyl-2-butenyl 4-diphosphate + H2O + 2 Oxidized ferredoxin (R08689, EC 1.17.7.1). Catalysed by (E)-4-hydroxy-3-methylbut-2-enyl-diphosphate synthase: ispG (LGI35_31065), ispG (LGI35_35525). Alternatively: 1-Hydroxy-2-methyl-2-butenyl 4-diphosphate + H2O + Oxidized flavodoxin <=> 2-C-Methyl-D-erythritol 2,4-cyclodiphosphate + Reduced flavodoxin (R10859, EC 1.17.7.3). Catalysed by (E)-4-hydroxy-3-methylbut-2-enyl-diphosphate synthase: ispG.
(7) 1-Hydroxy-2-methyl-2-butenyl 4-diphosphate <=> Isopentenyl diphosphate. 1-Hydroxy-2-methyl-2-butenyl 4-diphosphate + 2 Reduced ferredoxin + 2 H+ <=> Isopentenyl diphosphate + 2 Oxidized ferredoxin + H2O (R05884, EC 1.17.7.4). Catalysed by 4-hydroxy-3-methylbut-2-en-1-yl diphosphate reductase: LGI35_28130.
(8) Isopentenyl diphosphate <=> Dimethylallyl diphosphate (R01123, EC 5.3.3.2). Catalysed by isopentenyl-diphosphate Delta-isomerase: idi (LGI35_35435).

[Reaction sequence 4]
(1) L-Glutamyl-tRNA(Glu) <=> (S)-4-Amino-5-oxopentanoate. L-Glutamyl-tRNA(Glu) + NADPH + H+ <=> (S)-4-Amino-5-oxopentanoate + tRNA(Glu) + NADP+ (R04109, EC 1.2.1.70). Catalysed by glutamyl-tRNA reductase: LGI35_25515.
(2) (S)-4-Amino-5-oxopentanoate <=> 5-Aminolevulinate. 5-Aminolevulinate <=> (S)-4-Amino-5-oxopentanoate (R02272, EC 5.4.3.8). Catalysed by glutamate-1-semialdehyde 2,1-aminomutase: LGI35_03065, hemL (LGI35_25650).
(3) 5-Aminolevulinate <=> Porphobilinogen. 2 5-Aminolevulinate <=> Porphobilinogen + 2 H2O (R00036, EC 4.2.1.24). Catalysed by porphobilinogen synthase: hemB (LGI35_00235), hemB (LGI35_25530).
(4) Porphobilinogen <=> Hydroxymethylbilane. 4 Porphobilinogen + H2O <=> Hydroxymethylbilane + 4 Ammonia (R00084, EC 2.5.1.61). Catalysed by hydroxymethylbilane synthase: hemC (LGI35_07295), hemC (LGI35_25520).
(5) Hydroxymethylbilane <=> Uroporphyrinogen III. Hydroxymethylbilane <=> Uroporphyrinogen III + H2O (R03165, EC 4.2.1.75). Catalysed by uroporphyrinogen-III synthase: LGI35_19170; uroporphyrinogen III methyltransferase / synthase: LGI35_25525.
(6) Uroporphyrinogen III <=> Precorrin 2. 2 S-Adenosyl-L-methionine + Uroporphyrinogen III <=> 2 S-Adenosyl-L-homocysteine + Precorrin 2 (R03194, EC 2.1.1.107). Catalysed by uroporphyrin-III C-methyltransferase / precorrin-2 dehydrogenase / sirohydrochlorin ferrochelatase: cobA (LGI35_10925); uroporphyrinogen III methyltransferase / synthase: LGI35_25525.
(7) Precorrin 2 <=> Sirohydrochlorin. Precorrin 2 + NAD+ <=> Sirohydrochlorin + NADH + H+ (R03947, EC 1.3.1.76). Catalysed by uroporphyrin-III C-methyltransferase / precorrin-2 dehydrogenase / sirohydrochlorin ferrochelatase: cobA.
(8) Sirohydrochlorin <=> Siroheme. Siroheme + 2 H+ <=> Fe2+ + Sirohydrochlorin (R02864, EC 4.99.1.4). Catalysed by uroporphyrin-III C-methyltransferase / precorrin-2 dehydrogenase / sirohydrochlorin ferrochelatase: cobA.

[Reaction sequence 5]
(1) L-Aspartate <=> 4-Phospho-L-aspartate. ATP + L-Aspartate <=> ADP + 4-Phospho-L-aspartate (R00480, EC 2.7.2.4). Catalysed by aspartate kinase: LGI35_24285.
(2) 4-Phospho-L-aspartate <=> L-Aspartate 4-semialdehyde. L-Aspartate 4-semialdehyde + Orthophosphate + NADP+ <=> 4-Phospho-L-aspartate + NADPH + H+ (R02291, EC 1.2.1.11). Catalysed by aspartate-semialdehyde dehydrogenase: LGI35_17185, LGI35_24290.
(3) L-Aspartate 4-semialdehyde <=> L-Homoserine. L-Homoserine + NAD+ <=> L-Aspartate 4-semialdehyde + NADH + H+ (R01773, EC 1.1.1.3). Catalysed by homoserine dehydrogenase: LGI35_29385. Alternatively: L-Homoserine + NADP+ <=> L-Aspartate 4-semialdehyde + NADPH + H+ (R01775, EC 1.1.1.3). Catalysed by homoserine dehydrogenase: LGI35_29385.
(4) L-Homoserine <=> O-Phospho-L-homoserine. ATP + L-Homoserine <=> ADP + O-Phospho-L-homoserine (R01771, EC 2.7.1.39). Catalysed by homoserine kinase: thrB (LGI35_29395).
(5) O-Phospho-L-homoserine <=> L-Threonine. O-Phospho-L-homoserine + H2O <=> L-Threonine + Orthophosphate (R01466, EC 4.2.3.1). Catalysed by threonine synthase: thrC (LGI35_21450), thrC (LGI35_29390).

[Reaction sequence 6]
(1) Ammonia <=> L-Glutamine. ATP + L-Glutamate + Ammonia <=> ADP + Orthophosphate + L-Glutamine (R00253, EC 6.3.1.2). Catalysed by glutamine synthetase: LGI35_11220, glnA (LGI35_14905), LGI35_14955, LGI35_15130, LGI35_40715.
(2) L-Glutamine <=> Carbamoyl phosphate. 2 ATP + L-Glutamine + HCO3- + H2O <=> 2 ADP + Orthophosphate + L-Glutamate + Carbamoyl phosphate (R00575, EC 6.3.5.5). Catalysed by carbamoyl-phosphate synthase large subunit: carB (LGI35_10555); carbamoyl-phosphate synthase small subunit: carA (LGI35_10560).
(3) Carbamoyl phosphate <=> L-Citrulline. Carbamoyl phosphate + L-Ornithine <=> Orthophosphate + L-Citrulline (R01398, EC 2.1.3.3). Catalysed by ornithine carbamoyltransferase: argF (LGI35_32685).
(4) L-Citrulline <=> N-(L-Arginino)succinate. ATP + L-Citrulline + L-Aspartate <=> AMP + Diphosphate + N-(L-Arginino)succinate (R01954, EC 6.3.4.5). Catalysed by argininosuccinate synthase: argG (LGI35_37535).
(5) N-(L-Arginino)succinate <=> L-Arginine. N-(L-Arginino)succinate <=> Fumarate + L-Arginine (R01086, EC 4.3.2.1). Catalysed by argininosuccinate lyase: argH (LGI35_11030).
(6) L-Arginine <=> CO2 + Ammonia. L-Arginine + 2 H2O <=> L-Ornithine + CO2 + 2 Ammonia (R13308, EC 3.5.3.27). Catalysed by arginine dihydrolase: LGI35_15310, LGI35_39605.

[Reaction sequence 7]
(1) 3-Methyl-2-oxobutanoic acid + Acetyl-CoA <=> alpha-Isopropylmalate. alpha-Isopropylmalate + CoA <=> Acetyl-CoA + 3-Methyl-2-oxobutanoic acid + H2O (R01213, EC 2.3.3.13). Catalysed by 2-isopropylmalate synthase: leuA (LGI35_16605), leuA (LGI35_29945), cimA (LGI35_30340), cimA (LGI35_31775).
(2) alpha-Isopropylmalate <=> (2R,3S)-3-Isopropylmalate. alpha-Isopropylmalate <=> 2-Isopropylmaleate + H2O (R03968, EC 4.2.1.33). Catalysed by 3-isopropylmalate/(R)-2-methylmalate dehydratase large subunit: leuC (LGI35_30500); 3-isopropylmalate/(R)-2-methylmalate dehydratase small subunit: leuD (LGI35_30505). Then: (2R,3S)-3-Isopropylmalate <=> 2-Isopropylmaleate + H2O (R04001, EC 4.2.1.33). Catalysed by 3-isopropylmalate/(R)-2-methylmalate dehydratase large subunit: leuC; 3-isopropylmalate/(R)-2-methylmalate dehydratase small subunit: leuD.
(3) (2R,3S)-3-Isopropylmalate => 4-Methyl-2-oxopentanoate. (2R,3S)-3-Isopropylmalate + NAD+ <=> (2S)-2-Isopropyl-3-oxosuccinate + NADH + H+ (R04426, EC 1.1.1.85). Catalysed by 3-isopropylmalate dehydrogenase: LGI35_30300. Then: 4-Methyl-2-oxopentanoate + CO2 <=> (2S)-2-Isopropyl-3-oxosuccinate (R01652). Non-enzymatic.

[Reaction sequence 8]
(1) Dimethylallyl diphosphate + Isopentenyl diphosphate <=> Geranyl diphosphate. Dimethylallyl diphosphate + Isopentenyl diphosphate <=> Diphosphate + Geranyl diphosphate (R01658, EC 2.5.1.1). Catalysed by geranylgeranyl diphosphate synthase, type I: LGI35_29020, LGI35_35505.
(2) Geranyl diphosphate + Isopentenyl diphosphate <=> trans,trans-Farnesyl diphosphate. Geranyl diphosphate + Isopentenyl diphosphate <=> Diphosphate + trans,trans-Farnesyl diphosphate (R02003, EC 2.5.1.10). Catalysed by geranylgeranyl diphosphate synthase, type I: LGI35_29020, LGI35_35505.
(3) trans,trans-Farnesyl diphosphate + Isopentenyl diphosphate <=> Geranylgeranyl diphosphate. trans,trans-Farnesyl diphosphate + Isopentenyl diphosphate <=> Diphosphate + Geranylgeranyl diphosphate (R02061, EC 2.5.1.29). Catalysed by geranylgeranyl diphosphate synthase, type I: LGI35_29020, LGI35_35505.

[Reaction sequence 9 (genes listed for only part of it)]
(1) L-Glutamate <=> L-Glutamyl-tRNA(Glu). tRNA(Glu) + L-Glutamate + ATP <=> L-Glutamyl-tRNA(Glu) + Diphosphate + AMP (R05578, EC 6.1.1.17). Catalysed by glutamyl-tRNA synthetase: gltX (LGI35_30460).
(2) L-Glutamyl-tRNA(Glu) <=> (S)-4-Amino-5-oxopentanoate. Reaction R04109 (LGI35_25515), as in step 1 of reaction sequence 4.
(3) (S)-4-Amino-5-oxopentanoate <=> 5-Aminolevulinate. Reaction R02272 (LGI35_03065, hemL), as in step 2 of reaction sequence 4.
(4) 5-Aminolevulinate <=> Porphobilinogen. Reaction R00036 (hemB), as in step 3 of reaction sequence 4.
(5) Porphobilinogen <=> Hydroxymethylbilane. Reaction R00084 (hemC), as in step 4 of reaction sequence 4.
(6) Hydroxymethylbilane <=> Uroporphyrinogen III. Reaction R03165 (LGI35_19170, LGI35_25525), as in step 5 of reaction sequence 4.
(7) Uroporphyrinogen III <=> Coproporphyrinogen III. Uroporphyrinogen III <=> Coproporphyrinogen III + 4 CO2 (R03197, EC 4.1.1.37). Catalysed by uroporphyrinogen decarboxylase: hemE (LGI35_32895).
(8) Coproporphyrinogen III <=> Protoporphyrinogen IX. Reaction R03220 or R06895. No gene is listed for this step.
(9) Protoporphyrinogen IX <=> Protoporphyrin. Protoporphyrinogen IX + 3 Oxygen <=> Protoporphyrin + 3 Hydrogen peroxide (R03222, EC 1.3.3.4). Catalysed by protoporphyrinogen/coproporphyrinogen III oxidase: hemG (LGI35_32915).
(10) Protoporphyrin <=> Heme. Protoporphyrin + Fe2+ <=> Heme + 2 H+ (R00310, EC 4.98.1.1). Catalysed by protoporphyrin/coproporphyrin ferrochelatase: LGI35_32250.

[Reaction sequence 10 (genes listed for only part of it)]
(1) L-Aspartate <=> 4-Phospho-L-aspartate. Reaction R00480 (LGI35_24285), as in step 1 of reaction sequence 5.
(2) 4-Phospho-L-aspartate <=> L-Aspartate 4-semialdehyde. Reaction R02291 (LGI35_17185, LGI35_24290), as in step 2 of reaction sequence 5.
(3) L-Aspartate 4-semialdehyde <=> (2S,4S)-4-Hydroxy-2,3,4,5-tetrahydrodipicolinate. L-Aspartate 4-semialdehyde + Pyruvate <=> (2S,4S)-4-Hydroxy-2,3,4,5-tetrahydrodipicolinate + H2O (R10147, EC 4.3.3.7). Catalysed by 4-hydroxy-tetrahydrodipicolinate synthase: LGI35_04115, dapA (LGI35_13190), LGI35_16580, dapA (LGI35_31370), LGI35_39090, LGI35_39840.
(4) (2S,4S)-4-Hydroxy-2,3,4,5-tetrahydrodipicolinate <=> 2,3,4,5-Tetrahydrodipicolinate. 2,3,4,5-Tetrahydrodipicolinate + NAD+ + H2O <=> (2S,4S)-4-Hydroxy-2,3,4,5-tetrahydrodipicolinate + NADH + H+ (R04198, EC 1.17.1.8). Catalysed by 4-hydroxy-tetrahydrodipicolinate reductase: dapB (LGI35_31345). Alternatively: 2,3,4,5-Tetrahydrodipicolinate + NADP+ + H2O <=> (2S,4S)-4-Hydroxy-2,3,4,5-tetrahydrodipicolinate + NADPH + H+ (R04199, EC 1.17.1.8). Catalysed by 4-hydroxy-tetrahydrodipicolinate reductase: dapB.
(5) 2,3,4,5-Tetrahydrodipicolinate <=> LL-2,6-Diaminoheptanedioate. Reaction R07613. No gene is listed for this step.
(6) LL-2,6-Diaminoheptanedioate <=> meso-2,6-Diaminoheptanedioate (R02735, EC 5.1.1.7). Catalysed by diaminopimelate epimerase: dapF (LGI35_31910).
(7) meso-2,6-Diaminoheptanedioate <=> L-Lysine. meso-2,6-Diaminoheptanedioate <=> L-Lysine + CO2 (R00451, EC 4.1.1.20). Catalysed by diaminopimelate decarboxylase: lysA (LGI35_06500), lysA (LGI35_13080), lysA (LGI35_29380), lysA (LGI35_38520), LGI35_38770.

[Reaction sequence 11 (genes listed for only part of it)]
(1) Phosphoenolpyruvate + D-Erythrose 4-phosphate <=> 2-Dehydro-3-deoxy-D-arabino-heptonate 7-phosphate. Phosphoenolpyruvate + D-Erythrose 4-phosphate + H2O <=> 2-Dehydro-3-deoxy-D-arabino-heptonate 7-phosphate + Orthophosphate (R01826, EC 2.5.1.54). Catalysed by 3-deoxy-7-phosphoheptulonate synthase: LGI35_14505.
(2) 2-Dehydro-3-deoxy-D-arabino-heptonate 7-phosphate <=> 3-Dehydroquinate. 2-Dehydro-3-deoxy-D-arabino-heptonate 7-phosphate <=> 3-Dehydroquinate + Orthophosphate (R03083, EC 4.2.3.4). Catalysed by 3-dehydroquinate synthase: aroB (LGI35_10610).
(3) 3-Dehydroquinate <=> 3-Dehydroshikimate. 3-Dehydroquinate <=> 3-Dehydroshikimate + H2O (R03084, EC 4.2.1.10). Catalysed by 3-dehydroquinate dehydratase II: aroQ (LGI35_13450).
(4) 3-Dehydroshikimate <=> Shikimate. Reaction R02413. No gene is listed for this step.
(5) Shikimate <=> Shikimate 3-phosphate. ATP + Shikimate <=> ADP + Shikimate 3-phosphate (R02412, EC 2.7.1.71). Catalysed by shikimate kinase: LGI35_10615, LGI35_42640.
(6) Shikimate 3-phosphate <=> 5-O-(1-Carboxyvinyl)-3-phosphoshikimate. Phosphoenolpyruvate + Shikimate 3-phosphate <=> Orthophosphate + 5-O-(1-Carboxyvinyl)-3-phosphoshikimate (R03460, EC 2.5.1.19). Catalysed by 3-phosphoshikimate 1-carboxyvinyltransferase: aroA (LGI35_17750), aroA (LGI35_28825).
(7) 5-O-(1-Carboxyvinyl)-3-phosphoshikimate <=> Chorismate. 5-O-(1-Carboxyvinyl)-3-phosphoshikimate <=> Chorismate + Orthophosphate (R01714, EC 4.2.3.5). Catalysed by chorismate synthase: aroC (LGI35_10620).

[Reaction sequence 12]
(1) Chorismate <=> Anthranilate. Chorismate + Ammonia <=> Anthranilate + Pyruvate + H2O (R00985, EC 4.1.3.27). Catalysed by anthranilate synthase component I: LGI35_14110. Alternatively: Chorismate + L-Glutamine <=> Anthranilate + Pyruvate + L-Glutamate (R00986, EC 4.1.3.27). Catalysed by anthranilate synthase component I: LGI35_14110.
(2) Anthranilate <=> N-(5-Phospho-D-ribosyl)anthranilate. N-(5-Phospho-D-ribosyl)anthranilate + Diphosphate <=> Anthranilate + 5-Phospho-alpha-D-ribose 1-diphosphate (R01073, EC 2.4.2.18). Catalysed by anthranilate phosphoribosyltransferase: trpD (LGI35_14640).
(3) N-(5-Phospho-D-ribosyl)anthranilate <=> 1-(2-Carboxyphenylamino)-1-deoxy-D-ribulose 5-phosphate (R03509, EC 5.3.1.24). Catalysed by phosphoribosyl isomerase A: priA.
(4) 1-(2-Carboxyphenylamino)-1-deoxy-D-ribulose 5-phosphate <=> Indoleglycerol phosphate. 1-(2-Carboxyphenylamino)-1-deoxy-D-ribulose 5-phosphate <=> Indoleglycerol phosphate + CO2 + H2O (R03508, EC 4.1.1.48). Catalysed by indole-3-glycerol phosphate synthase: trpC (LGI35_14090).
(5) Indoleglycerol phosphate <=> L-Tryptophan. L-Serine + Indoleglycerol phosphate <=> L-Tryptophan + D-Glyceraldehyde 3-phosphate + H2O (R02722, EC 4.2.1.20). Catalysed by tryptophan synthase alpha chain: trpA (LGI35_14080); tryptophan synthase beta chain: trpB (LGI35_14085).

[Reaction sequence 13 (genes listed for only part of it)]
(1) GTP <=> 2,5-Diamino-6-(5-phospho-D-ribosylamino)pyrimidin-4(3H)-one. GTP + 4 H2O <=> Formate + 2,5-Diamino-6-(5-phospho-D-ribosylamino)pyrimidin-4(3H)-one + 2 Orthophosphate (R00425, EC 3.5.4.25). Catalysed by 3,4-dihydroxy 2-butanone 4-phosphate synthase / GTP cyclohydrolase II: LGI35_10395.
(2) 2,5-Diamino-6-(5-phospho-D-ribosylamino)pyrimidin-4(3H)-one <=> 5-Amino-6-(5'-phosphoribosylamino)uracil. Reaction R03459. No gene is listed for this step.
(3) 5-Amino-6-(5'-phosphoribosylamino)uracil <=> 5-Amino-6-(5'-phospho-D-ribitylamino)uracil. Reaction R03458. No gene is listed for this step.
(4) 5-Amino-6-(5'-phospho-D-ribitylamino)uracil <=> 5-Amino-6-(1-D-ribitylamino)uracil. Reaction R07280. No gene is listed for this step.
(5) New starting compound: D-Ribulose 5-phosphate <=> L-3,4-Dihydroxybutan-2-one 4-phosphate. D-Ribulose 5-phosphate <=> L-3,4-Dihydroxybutan-2-one 4-phosphate + Formate (R07281, EC 4.1.99.12). Catalysed by 3,4-dihydroxy 2-butanone 4-phosphate synthase / GTP cyclohydrolase II: LGI35_10395.
(6) 5-Amino-6-(1-D-ribitylamino)uracil + L-3,4-Dihydroxybutan-2-one 4-phosphate <=> 6,7-Dimethyl-8-(D-ribityl)lumazine. 5-Amino-6-(1-D-ribitylamino)uracil + L-3,4-Dihydroxybutan-2-one 4-phosphate <=> 6,7-Dimethyl-8-(D-ribityl)lumazine + 2 H2O + Orthophosphate (R04457, EC 2.5.1.78). Catalysed by 6,7-dimethyl-8-ribityllumazine synthase: ribH (LGI35_10390).
(7) 6,7-Dimethyl-8-(D-ribityl)lumazine <=> Riboflavin. 2 6,7-Dimethyl-8-(D-ribityl)lumazine <=> Riboflavin + 5-Amino-6-(1-D-ribitylamino)uracil (R00066, EC 2.5.1.9). Catalysed by riboflavin synthase: LGI35_10405.
(8) Riboflavin <=> FMN. ATP + Riboflavin <=> ADP + FMN (R00549, EC 2.7.1.26). Catalysed by riboflavin kinase / FMN adenylyltransferase: LGI35_31170.
(9) FMN <=> FAD. ATP + FMN <=> Diphosphate + FAD (R00161, EC 2.7.7.2). Catalysed by riboflavin kinase / FMN adenylyltransferase: LGI35_31170.

[Reaction sequence 14 (genes listed for only part of it)]
(1) Acetyl-CoA + Oxaloacetate <=> Citrate. Citrate + CoA <=> Acetyl-CoA + H2O + Oxaloacetate (R00351, EC 2.3.3.1). Catalysed by citrate synthase: LGI35_17680, LGI35_21115, LGI35_32145, LGI35_32150.
(2) Citrate <=> cis-Aconitate. Citrate <=> cis-Aconitate + H2O (R01325, EC 4.2.1.3). Catalysed by aconitate hydratase: acnA (LGI35_32750).
(3) cis-Aconitate <=> Isocitrate. Isocitrate <=> cis-Aconitate + H2O (R01900, EC 4.2.1.3). Catalysed by aconitate hydratase: acnA.
(4) Isocitrate <=> Glyoxylate. Reaction R00479. No gene is listed for this step.
(5) Acetyl-CoA + Glyoxylate <=> (S)-Malate. (S)-Malate + CoA <=> Acetyl-CoA + H2O + Glyoxylate (R00472, EC 2.3.3.9). Catalysed by malate synthase: aceB (LGI35_33985).
(6) (S)-Malate <=> Oxaloacetate. (S)-Malate + NAD+ <=> Oxaloacetate + NADH + H+ (R00342, EC 1.1.1.37). Catalysed by malate dehydrogenase: LGI35_27000.

[Reaction sequence 15 (genes listed for only part of it)]
(1) D-Glucose 1-phosphate <=> ADP-glucose. ATP + D-Glucose 1-phosphate <=> Diphosphate + ADP-glucose (R00948, EC 2.7.7.27). Catalysed by glucose-1-phosphate adenylyltransferase: glgC (LGI35_37645).
(2) ADP-glucose <=> Amylose. Reaction R02421. No gene is listed for this step.
(3) Amylose <=> Starch (R02110, EC 2.4.1.18). Catalysed by 1,4-alpha-glucan branching enzyme: glgB (LGI35_29810), glgB (LGI35_39890).
(4) Starch <=> Maltodextrin. Starch + n H2O <=> (n+1) Maltodextrin (R11261, EC 3.2.1.68). Catalysed by isoamylase: glgX (LGI35_29895), glgX (LGI35_33200), glgX (LGI35_39920).
(5) Maltodextrin <=> 1-alpha-D-[(1->4)-alpha-D-Glucosyl](n-1)-alpha-D-glucopyranoside (R01824, EC 5.4.99.15). Catalysed by (1->4)-alpha-D-glucan 1-alpha-D-glucosylmutase: treY (LGI35_33190).
(6) 1-alpha-D-[(1->4)-alpha-D-Glucosyl](n-1)-alpha-D-glucopyranoside <=> alpha,alpha-Trehalose. 1-alpha-D-[(1->4)-alpha-D-Glucosyl](n-1)-alpha-D-glucopyranoside + H2O <=> alpha,alpha-Trehalose + Maltodextrin (R11256, EC 3.2.1.141). Catalysed by maltooligosyltrehalose trehalohydrolase: treZ (LGI35_33165).

[Reaction sequence 16 (genes listed for only part of it)]
(1) L-Valine <=> 3-Methyl-2-oxobutanoic acid. Reaction R01214 (LGI35_10860, LGI35_30305), as in step 5 of reaction sequence 1.
(2) 3-Methyl-2-oxobutanoic acid <=> 2-Dehydropantoate. 5,10-Methylenetetrahydrofolate + 3-Methyl-2-oxobutanoic acid + H2O <=> Tetrahydrofolate + 2-Dehydropantoate (R01226, EC 2.1.2.11). Catalysed by 3-methyl-2-oxobutanoate hydroxymethyltransferase: panB (LGI35_15205).
(3) 2-Dehydropantoate <=> (R)-Pantoate. (R)-Pantoate + NADP+ <=> 2-Dehydropantoate + NADPH + H+ (R02472, EC 1.1.1.169). Catalysed by 2-dehydropantoate 2-reductase: LGI35_05885, LGI35_33335, LGI35_34770.
(4) New starting compound: L-Aspartate <=> beta-Alanine. L-Aspartate <=> beta-Alanine + CO2 (R00489, EC 4.1.1.11, 4.1.1.15). Catalysed by aspartate 1-decarboxylase: LGI35_37590; glutamate decarboxylase: LGI35_05620, LGI35_25015.
(5) (R)-Pantoate + beta-Alanine <=> Pantothenate. Reaction R02473. No gene is listed for this step.

[Reaction sequence 17]
(1) Chorismate <=> Prephenate (R01715, EC 5.4.99.5). Catalysed by chorismate mutase: LGI35_13800; chorismate mutase: LGI35_26815; chorismate mutase: aroH (LGI35_12350).
(2) Prephenate <=> Phenylpyruvate. Prephenate <=> Phenylpyruvate + H2O + CO2 (R01373, EC 4.2.1.51, 4.2.1.91). Catalysed by cyclohexadienyl dehydratase: LGI35_36580; prephenate dehydratase: LGI35_03815, pheA (LGI35_22865).
(3) Phenylpyruvate <=> L-Phenylalanine. L-Phenylalanine + 2-Oxoglutarate <=> Phenylpyruvate + L-Glutamate (R00694, EC 2.6.1.1, 2.6.1.9). Catalysed by aspartate aminotransferase: LGI35_26285; histidinol-phosphate aminotransferase: cobC, LGI35_14165, hisC.

[Reaction sequence 18 (genes listed for only part of it)]
(1) D-Glucose 1-phosphate <=> dTDP-glucose. dTTP + D-Glucose 1-phosphate <=> Diphosphate + dTDP-glucose (R02328, EC 2.7.7.24). Catalysed by glucose-1-phosphate thymidylyltransferase: LGI35_31660.
(2) dTDP-glucose <=> dTDP-4-oxo-6-deoxy-D-glucose. dTDP-glucose <=> dTDP-4-oxo-6-deoxy-D-glucose + H2O (R06513, EC 4.2.1.46). Catalysed by dTDP-glucose 4,6-dehydratase: rfbB (LGI35_31690).
(3) dTDP-4-oxo-6-deoxy-D-glucose <=> dTDP-4-dehydro-beta-L-rhamnose (R06514, EC 5.1.3.13). Catalysed by dTDP-4-dehydrorhamnose 3,5-epimerase: LGI35_03070.
(4) dTDP-4-dehydro-beta-L-rhamnose <=> dTDP-L-rhamnose. Reaction R02777. No gene is listed for this step.

[Reaction sequence 19 (genes listed for only part of it)]
(1) L-Glutamate + L-Cysteine => gamma-L-Glutamyl-L-cysteine. ATP + L-Glutamate + L-Cysteine <=> ADP + Orthophosphate + gamma-L-Glutamyl-L-cysteine (R00894, EC 6.3.2.2). Catalysed by glutamate---cysteine ligase: egtA (LGI35_37960).
(2) New starting compound: L-Histidine => Hercynine. L-Histidine + 3 S-Adenosyl-L-methionine + H+ <=> Hercynine + 3 S-Adenosyl-L-homocysteine (R01169, EC 2.1.1.44). Catalysed by L-histidine Nalpha-methyltransferase: egtD (LGI35_37945).
(3) gamma-L-Glutamyl-L-cysteine + Hercynine => gamma-L-Glutamyl-S-(hercyn-2-yl)-L-cysteine S-oxide. Hercynine + gamma-L-Glutamyl-L-cysteine + Oxygen <=> gamma-L-Glutamyl-S-(hercyn-2-yl)-L-cysteine S-oxide + H2O (R11013, EC 1.14.99.50). Catalysed by gamma-glutamyl hercynylcysteine S-oxide synthase: egtB (LGI35_37955).
(4) gamma-L-Glutamyl-S-(hercyn-2-yl)-L-cysteine S-oxide => S-(Hercyn-2-yl)-L-cysteine S-oxide. gamma-L-Glutamyl-S-(hercyn-2-yl)-L-cysteine S-oxide + H2O <=> S-(Hercyn-2-yl)-L-cysteine S-oxide + L-Glutamate (R11021, EC 3.5.1.118). Catalysed by gamma-glutamyl hercynylcysteine S-oxide hydrolase: egtC (LGI35_37950).
(5) S-(Hercyn-2-yl)-L-cysteine S-oxide => Ergothioneine. Reaction R11023. No gene is listed for this step.

[Reaction sequence 20 (genes listed for only part of it)]
(1) L-Aspartate 4-semialdehyde => 2-Amino-4,5-dihydroxy-6-oxo-7-(phosphooxy)heptanoate. 2-Amino-4,5-dihydroxy-6-oxo-7-(phosphooxy)heptanoate <=> Glycerone phosphate + L-Aspartate 4-semialdehyde (R10673, EC 4.1.2.56). Catalysed by 2-amino-4,5-dihydroxy-6-oxo-7-(phosphooxy)heptanoate synthase: LGI35_32540.
(2) 2-Amino-4,5-dihydroxy-6-oxo-7-(phosphooxy)heptanoate <=> 3-Amino-4-hydroxybenzoate. 2-Amino-4,5-dihydroxy-6-oxo-7-(phosphooxy)heptanoate <=> 3-Amino-4-hydroxybenzoate + Orthophosphate + 2 H2O (R10469, EC 4.1.99.20). Catalysed by 3-amino-4-hydroxybenzoic acid synthase: LGI35_32535.
(3) 3-Amino-4-hydroxybenzoate <=> Grixazone B. Reaction R10720. No gene is listed for this step.

[Further reactions]
* Malonyl-CoA <=> 3,5,7,9,11,13,15-Heptaoxo-hexadecanoyl-[acp]. 8 Malonyl-CoA + Acyl-carrier protein <=> 3,5,7,9,11,13,15-Heptaoxo-hexadecanoyl-[acp] + 8 CO2 + 8 CoA (R09258, EC 2.3.1.-). Catalysed by minimal PKS ketosynthase (KS/KS alpha): LGI35_31850; minimal PKS chain-length factor (CLF/KS beta): LGI35_31855.
* 3,5,7,9,11,13,15-Heptaoxo-hexadecanoyl-[acp] <=> 7,9,12-Octaketide intermediate 1 (R09259). Catalysed by minimal PKS ketosynthase (KS/KS alpha): LGI35_31850; minimal PKS chain-length factor (CLF/KS beta): LGI35_31855.
* Malonamoyl-[acyl-carrier protein] + Malonyl-CoA <=> 18-Carbamoyl-3,5,7,9,11,13,15,17-octaoxooctadecanoyl-[acp]. Malonamoyl-[acyl-carrier protein] + 8 Malonyl-CoA <=> 18-Carbamoyl-3,5,7,9,11,13,15,17-octaoxooctadecanoyl-[acp] + 8 CO2 + 8 CoA (R11516, EC 2.3.1.260). Catalysed by minimal PKS ketosynthase (KS/KS alpha): LGI35_31850; minimal PKS chain-length factor (CLF/KS beta): LGI35_31855.
* Malonyl-CoA <=> 3,5,7,9,11,13,15,17,19-Nonaoxo-eicosanoyl-[acp]. 10 Malonyl-CoA + Acyl-carrier protein <=> 3,5,7,9,11,13,15,17,19-Nonaoxo-eicosanoyl-[acp] + 10 CO2 + 10 CoA (R06643, EC 2.3.1.235, 2.3.1.-). Catalysed by minimal PKS ketosynthase (KS/KS alpha): LGI35_31850; minimal PKS chain-length factor (CLF/KS beta): LGI35_31855.
* 3-Oxo-OPC8-CoA <=> OPC6-CoA. OPC6-CoA + Acetyl-CoA <=> CoA + 3-Oxo-OPC8-CoA (R07891, EC 2.3.1.16). Catalysed by acetyl-CoA acyltransferase: LGI35_09780, LGI35_15480, LGI35_32870, LGI35_39750, LGI35_39805.
* 3-Oxo-OPC6-CoA <=> OPC4-CoA. OPC4-CoA + Acetyl-CoA <=> CoA + 3-Oxo-OPC6-CoA (R07895, EC 2.3.1.16). Catalysed by acetyl-CoA acyltransferase: LGI35_09780, LGI35_15480, LGI35_32870, LGI35_39750, LGI35_39805.
* 3-Oxo-OPC4-CoA <=> (+)-7-Isojasmonic acid CoA. (+)-7-Isojasmonic acid CoA + Acetyl-CoA <=> CoA + 3-Oxo-OPC4-CoA (R07899, EC 2.3.1.16). Catalysed by acetyl-CoA acyltransferase: LGI35_09780, LGI35_15480, LGI35_32870, LGI35_39750, LGI35_39805.
* Geranylgeranyl diphosphate <=> Prephytoene diphosphate. 2 Geranylgeranyl diphosphate <=> Diphosphate + Prephytoene diphosphate (R02065, EC 2.5.1.32). Catalysed by 15-cis-phytoene synthase: hpnD (LGI35_35495).
* Prephytoene diphosphate <=> 15-cis-Phytoene. Prephytoene diphosphate <=> Diphosphate + 15-cis-Phytoene (R04218, EC 2.5.1.32). Catalysed by 15-cis-phytoene synthase: hpnD.
* Acetyl-CoA <=> Acetoacetyl-CoA. 2 Acetyl-CoA <=> CoA + Acetoacetyl-CoA (R00238, EC 2.3.1.16, 2.3.1.9). Catalysed by acetyl-CoA C-acetyltransferase: LGI35_07670, LGI35_13935, LGI35_15650, LGI35_19885, LGI35_25760, LGI35_29605, LGI35_35335, LGI35_41890; acetyl-CoA acyltransferase: LGI35_09780, LGI35_15480, LGI35_32870, LGI35_39750, LGI35_39805.
* trans-Anhydromevalonate 5-phosphate <=> Isopentenyl phosphate. trans-Anhydromevalonate 5-phosphate <=> Isopentenyl phosphate + CO2 (R12895, EC 4.1.1.126). Catalysed by flavin prenyltransferase: LGI35_04475, LGI35_25715, LGI35_40665.

This pathway is Biosynthesis of secondary metabolites - Streptomyces longhuiensis.
KEGG pathway slon01110
Class: Pathway map
